# Polyketide sugar unit biosynthesis - Pseudomonas aeruginosa YL84
KEGG pathway paeg00523
Organism: Pseudomonas aeruginosa YL84 (Prokaryotes > Bacteria > other Gammaproteobacteria > Pseudomonas)
Genes are placed on KEGG's reference pathway by orthology. The organism may not use every step.
Class: Metabolism > Metabolism of terpenoids and polyketides

dTDP-L-Rha biosynthesis, Glc-1P => dTDP-L-Rha (module M00793, complete in this genome):
1) D-Glucose 1-phosphate => dTDP-glucose. dTTP + D-Glucose 1-phosphate <=> Diphosphate + dTDP-glucose (R02328, EC 2.7.7.24). Catalysed by glucose-1-phosphate thymidylyltransferase: AI22_06045.
2) dTDP-glucose => dTDP-4-oxo-6-deoxy-D-glucose. dTDP-glucose <=> dTDP-4-oxo-6-deoxy-D-glucose + H2O (R06513, EC 4.2.1.46). Catalysed by dTDP-glucose 4,6-dehydratase: AI22_06055.
3) dTDP-4-oxo-6-deoxy-D-glucose <=> dTDP-4-dehydro-beta-L-rhamnose (R06514, EC 5.1.3.13). Catalysed by dTDP-4-dehydrorhamnose 3,5-epimerase: AI22_06040.
4) dTDP-4-dehydro-beta-L-rhamnose => dTDP-L-rhamnose. dTDP-L-rhamnose + NADP+ <=> dTDP-4-dehydro-beta-L-rhamnose + NADPH + H+ (R02777, EC 1.1.1.133). Catalysed by dTDP-4-dehydrorhamnose reductase: AI22_06050, AI22_29130.

Modules complete in this genome:
* dTDP-L-Rha biosynthesis, Glc-1P => dTDP-L-Rha (M00793)
